# Butanoate metabolism - Flavobacterium psychrophilum FPG101
KEGG pathway fpy00650
Organism: Flavobacterium psychrophilum FPG101 (Prokaryotes > Bacteria > Bacteroidota > Flavobacterium)
The steps and any description are KEGG's general ones. This genome's genes are matched to them by orthology.
Class: Metabolism > Carbohydrate metabolism

## Reactions
* Acetyl-CoA <=> Acetoacetyl-CoA. 2 Acetyl-CoA <=> CoA + Acetoacetyl-CoA (R00238, EC 2.3.1.9). Catalysed by acetyl-CoA C-acetyltransferase: FPG101_06015, FPG101_07695.
* (S)-3-Hydroxy-3-methylglutaryl-CoA => Acetoacetate + Acetyl-CoA. (S)-3-Hydroxy-3-methylglutaryl-CoA <=> Acetyl-CoA + Acetoacetate (R01360, EC 4.1.3.4). Catalysed by hydroxymethylglutaryl-CoA lyase: FPG101_04785.
* Acetoacetate <=> Acetoacetyl-CoA. Succinyl-CoA + Acetoacetate <=> Succinate + Acetoacetyl-CoA (R00410, EC 2.8.3.5). Catalysed by 3-oxoacid CoA-transferase subunit A: FPG101_00190; 3-oxoacid CoA-transferase subunit B: FPG101_00215.
* Succinate <=> Fumarate. Quinone + Succinate <=> Hydroquinone + Fumarate (R02164, EC 1.3.5.1). Catalysed by succinate dehydrogenase flavoprotein subunit: sdhA (FPG101_00540); succinate dehydrogenase iron-sulfur subunit: FPG101_00550; succinate dehydrogenase cytochrome b subunit: FPG101_00535.
* Pyruvate => (S)-2-Acetolactate. (S)-2-Acetolactate + CO2 <=> 2 Pyruvate (R00226, EC 2.2.1.6). Catalysed by acetolactate synthase I/II/III large subunit: FPG101_02460; acetolactate synthase I/III small subunit: FPG101_02455.
* Crotonoyl-CoA => Butanoyl-CoA. Butanoyl-CoA + NAD+ <=> Crotonoyl-CoA + NADH + H+ (R01171, EC 1.3.1.44). Catalysed by enoyl-[acyl-carrier protein] reductase / trans-2-enoyl-CoA reductase (NAD+): FPG101_04660.
* Crotonoyl-CoA <=> (S)-3-Hydroxybutanoyl-CoA. (S)-3-Hydroxybutanoyl-CoA <=> Crotonoyl-CoA + H2O (R03026, EC 4.2.1.150). Catalysed by short-chain-enoyl-CoA hydratase: FPG101_00310.
* (S)-3-Hydroxybutanoyl-CoA <=> Acetoacetyl-CoA. (S)-3-Hydroxybutanoyl-CoA + NAD+ <=> Acetoacetyl-CoA + NADH + H+ (R01975, EC 1.1.1.35). Catalysed by 3-hydroxyacyl-CoA dehydrogenase: FPG101_05305.
* (S)-3-Hydroxybutanoyl-CoA <=> Acetoacetyl-CoA. (S)-3-Hydroxybutanoyl-CoA + NADP+ <=> Acetoacetyl-CoA + NADPH + H+ (R01976, EC 1.1.1.157). Catalysed by 3-hydroxybutyryl-CoA dehydrogenase: FPG101_04305, FPG101_06885.
